Pathway: Nitrogen metabolism - Prochlorococcus marinus MIT 9211
KEGG pathway pmj00910
Organism: Prochlorococcus marinus MIT 9211 (Prokaryotes > Bacteria > Cyanobacteriota > Prochlorococcus)
Genes are placed on KEGG's reference pathway by orthology. The organism may not use every step.
Class: Metabolism > Energy metabolism

[Reactions]
* Ammonia => L-Glutamine. ATP + L-Glutamate + Ammonia <=> ADP + Orthophosphate + L-Glutamine (R00253, EC 6.3.1.2). Catalysed by glutamine synthetase: glnA (P9211_10271).
* L-Glutamine => L-Glutamate. 2 L-Glutamate + 2 Oxidized ferredoxin <=> L-Glutamine + 2-Oxoglutarate + 2 Reduced ferredoxin + 2 H+ (R00021, EC 1.4.7.1). Catalysed by glutamate synthase (ferredoxin): gltB (P9211_16351).
